Threonine and Lysine Metabolism in Paludibacter jiangxiensis NM7
Subsystem of EMBL GEMs Paludibacter jiangxiensis NM7, a genome-scale metabolic model of Paludibacter jiangxiensis NM7. It holds 12 reactions and 12 genes.
The model file names no subsystems; reactions are grouped by the subsystem or pathway that their identifiers have in BiGG, VMH, KEGG or MetaCyc, so a group may be only a fragment of its pathway.

1. Aspartate kinase, EC 2.7.2.4
   L-Aspartate + ATP ⇌ 4-Phospho-L-aspartate + ADP  (cytosol)
   Genes: WP_068702949.1 or WP_068705842.1

2. Aspartate-semialdehyde dehydrogenase, EC 1.2.1.11
   L-Aspartate 4-semialdehyde + NADP+ + Phosphate ⇌ 4-Phospho-L-aspartate + H+ + NADPH  (cytosol)
   Genes: WP_068701229.1

3. L-allo-threonine dehydrogenase, EC 1.1.1.381
   L-Allo-threonine + NADP+ ⇌ L-2-Amino-3-oxobutanoate + H+ + NADPH  (cytosol)
   Genes: WP_068702547.1

4. Homoserine dehydrogenase (NADPH), EC 1.1.1.3
   L-Homoserine + NADP+ ⇌ L-Aspartate 4-semialdehyde + H+ + NADPH  (cytosol)
   Genes: WP_068705842.1

5. Dihydrodipicolinate synthase
   L-Aspartate 4-semialdehyde + Pyruvate → 2,3-Dihydrodipicolinate + H+ + 2 H2O  (cytosol)
   Genes: WP_068702733.1 or WP_068703433.1

6. Dihydrodipicolinate reductase (NADPH), EC 1.3.1.26
   2,3-Dihydrodipicolinate + H+ + NADPH → NADP+ + 2,3,4,5-Tetrahydrodipicolinate  (cytosol)
   Genes: WP_068701273.1

7. Tetrahydrodipicolinate succinylase, EC 2.3.1.117
   H2O + Succinyl-CoA + 2,3,4,5-Tetrahydrodipicolinate → CoA + N-Succinyl-2-L-amino-6-oxoheptanedioate  (cytosol)

8. Succinyldiaminopimelate transaminase, EC 2.6.1.17
   2-Oxoglutarate + N-Succinyl-LL-2,6-diaminoheptanedioate ⇌ L-Glutamate + N-Succinyl-2-L-amino-6-oxoheptanedioate  (cytosol)
   Genes: WP_068706288.1

9. Succinyl-diaminopimelate desuccinylase, EC 3.5.1.18
   H2O + N-Succinyl-LL-2,6-diaminoheptanedioate → LL-2,6-Diaminoheptanedioate + Succinate  (cytosol)
   Genes: WP_068701586.1

10. Diaminopimelate epimerase, EC 5.1.1.7
   LL-2,6-Diaminoheptanedioate ⇌ Meso-2,6-Diaminoheptanedioate  (cytosol)
   Genes: WP_068701189.1

11. Diaminopimelate decarboxylase, EC 4.1.1.20
   Meso-2,6-Diaminoheptanedioate + H+ → CO2 + L-Lysine  (cytosol)
   Genes: WP_068702950.1

12. Threonine synthase, EC 4.2.3.1
   H2O + O-Phospho-L-homoserine → Phosphate + L-Threonine  (cytosol)
   Genes: WP_068702072.1